UDP-N-acetylmuramoyl-pentapeptide biosynthesis I (meso-diaminopimelate containing) in an organism or community that the file does not name
Subsystem of output_pathwaytools_IAI1 (PaulineGHG/aucomana), a genome-scale metabolic model of an organism or community that the file does not name. It holds 8 reactions and 9 genes.

- 2 D-alanine + ATP => H+ + D-alanyl-D-alanine + phosphate + ADP in the cytosol. D-alanine:D-alanine ligase, encoded by (ECIAI1_0091) or (ECIAI1_0377).
- UDP-N-acetyl-α-D-muramoyl-L-alanyl-γ-D-glutamyl-meso-2,6-diaminopimelate + ATP + D-alanyl-D-alanine => H+ + UDP-N-acetyl-α-D-muramoyl-L-alanyl-γ-D-glutamyl-meso-2,6-diaminopimeloyl-D-alanyl-D-alanine + phosphate + ADP in the cytosol. UDP-N-acetylmuramoyl-L-alanyl-D-glutamyl-meso-2,6-diaminopimelate ligase, encoded by ECIAI1_0085.
- L-glutamate <=> D-glutamate in the cytosol. glutamate racemase, encoded by ECIAI1_4177.
- UDP-N-acetyl-α-D-muramoyl-L-alanine + ATP + D-glutamate => H+ + UDP-N-acetyl-α-D-muramoyl-L-alanyl-D-glutamate + phosphate + ADP in the cytosol. UDP-N-acetylmuramoyl-L-alanine:D-glutamate ligase, encoded by ECIAI1_0087.
- UDP-N-acetyl-α-D-muramoyl-L-alanyl-D-glutamate + ATP + meso-diaminopimelate => UDP-N-acetyl-α-D-muramoyl-L-alanyl-γ-D-glutamyl-meso-2,6-diaminopimelate + phosphate + ADP + H+ in the cytosol. UDP-N-acetylmuramoyl-L-alanyl-D-glutamate:meso- diaminopimelate ligase, encoded by ECIAI1_0084.
- UDP-N-acetyl-α-D-glucosamine + phosphoenolpyruvate => UDP-N-acetyl-α-D-glucosamine-enolpyruvate + phosphate in the cytosol. UDP-N-acetylglucosamine 1-carboxyvinyltransferase, encoded by ECIAI1_3337.
- H+ + NADPH + UDP-N-acetyl-α-D-glucosamine-enolpyruvate => NADP+ + UDP-N-acetyl-α-D-muramate in the cytosol. UDP-N-acetylenolpyruvoylglucosamine reductase, FAD-binding, encoded by ECIAI1_4189.
- L-alanine + ATP + UDP-N-acetyl-α-D-muramate => H+ + UDP-N-acetyl-α-D-muramoyl-L-alanine + phosphate + ADP in the cytosol. UDP-N-acetylmuramate:L-alanine ligase, encoded by ECIAI1_0090.